Ligilactobacillus_salivarius_MAG_01__testmultiplegenomes.RAST.fbamodel (TheMEMOLab/SalmonMicrobialGenomeAtlas_SMGA), a genome-scale metabolic model of Ligilactobacillus salivarius: subsystems with one or two reactions
The model file names no subsystems; reactions are grouped by the subsystem or pathway that their identifiers have in BiGG, VMH, KEGG or MetaCyc, so a group may be only a fragment of its pathway.

Benzoate degradation
- NADPH + H+ + Acetoacetyl-CoA → NADP + (S)-3-Hydroxybutyryl-CoA in the cytosol_0. (S)-3-Hydroxybutanoyl-CoA:NADP+ oxidoreductase (EC 1.1.1.157), encoded by Ligilactobacillus_salivarius_MAG_01__testmultiplegenomes.RAST.CDS.1830.
- H+ + 4-Carboxymuconolactone → CO2 + 3-oxoadipate-enol-lactone in the cytosol_0. 4-Carboxymuconolactone carboxy-lyase (EC 4.1.1.44), encoded by Ligilactobacillus_salivarius_MAG_01__testmultiplegenomes.RAST.CDS.881.

glycerol-3-phosphate to cytochrome bo oxidase electron transfer
- Glycerol-3-phosphate + Ubiquinone-8 → Glycerone-phosphate + Ubiquinol-8 in the cytosol_0. sn glycerol 3 phosphate ubiquinone 8 oxidoreductase (EC 1.1.5.3, 1.1.99.5), encoded by Ligilactobacillus_salivarius_MAG_01__testmultiplegenomes.RAST.CDS.1009.
- Glycerol-3-phosphate + 2-Demethylmenaquinone 8 → Glycerone-phosphate + 2-Demethylmenaquinol 8 in the cytosol_0. anaerobic glycerol 3 phosphate dehydrogenase (EC 1.1.5.3, 1.1.99.5), encoded by Ligilactobacillus_salivarius_MAG_01__testmultiplegenomes.RAST.CDS.1009.

(aminomethyl)phosphonate degradation
- H2O + PPi → 2 Phosphate + H+ in the cytosol_0. diphosphate phosphohydrolase (EC 3.6.1.1), encoded by Ligilactobacillus_salivarius_MAG_01__testmultiplegenomes.RAST.CDS.550.

Taurine and hypotaurine metabolism
- ATP + Acetate ⇌ ADP + Acetylphosphate in the cytosol_0. ATP:acetate phosphotransferase (EC 2.7.2.1, 2.7.2.15), encoded by Ligilactobacillus_salivarius_MAG_01__testmultiplegenomes.RAST.CDS.153 or Ligilactobacillus_salivarius_MAG_01__testmultiplegenomes.RAST.CDS.1396.
- Phosphate + Acetyl-CoA ⇌ CoA + Acetylphosphate in the cytosol_0. acetyl CoA phosphate acetyltransferase (EC 2.3.1.8), encoded by Ligilactobacillus_salivarius_MAG_01__testmultiplegenomes.RAST.CDS.1312.

Citrate cycle (TCA cycle)
- ATP + Pyruvate + H2CO3 ⇌ ADP + Phosphate + Oxaloacetate + H+ in the cytosol_0. Pyruvate:carbon-dioxide ligase (ADP-forming) (EC 6.4.1.1), encoded by Ligilactobacillus_salivarius_MAG_01__testmultiplegenomes.RAST.CDS.279.
- L-Malate ⇌ H2O + Fumarate in the cytosol_0. S malate hydro lyase fumarate forming (EC 4.2.1.2), encoded by Ligilactobacillus_salivarius_MAG_01__testmultiplegenomes.RAST.CDS.149.

glycerol degradation I
- Glycerol [cytosol_0] ⇌ Glycerol [extracellular_0]. glycerol transport in/out via diffusion reversible, encoded by Ligilactobacillus_salivarius_MAG_01__testmultiplegenomes.RAST.CDS.1621 or Ligilactobacillus_salivarius_MAG_01__testmultiplegenomes.RAST.CDS.1010 or Ligilactobacillus_salivarius_MAG_01__testmultiplegenomes.RAST.CDS.747.

Riboflavin metabolism
- ATP + Riboflavin ⇌ ADP + FMN + H+ in the cytosol_0. ATP:riboflavin 5'-phosphotransferase (EC 2.7.1.26), encoded by Ligilactobacillus_salivarius_MAG_01__testmultiplegenomes.RAST.CDS.1444.
- ATP + FMN → PPi + FAD in the cytosol_0. ATP:FMN adenylyltransferase (EC 2.7.7.2), encoded by Ligilactobacillus_salivarius_MAG_01__testmultiplegenomes.RAST.CDS.1444.

Carbon fixation in photosynthetic organisms
- Sedoheptulose 1,7-bisphosphate ⇌ Glycerone-phosphate + D-Erythrose4-phosphate in the cytosol_0. Sedoheptulose 1,7-bisphosphate D-glyceraldehyde-3-phosphate-lyase (EC 4.1.2.-, 4.1.2.13), encoded by Ligilactobacillus_salivarius_MAG_01__testmultiplegenomes.RAST.CDS.1203.
- Phosphate + D-fructose-6-phosphate ⇌ H2O + Acetylphosphate + D-Erythrose4-phosphate in the cytosol_0. D fructose 6 phosphate D erythrose 4 phosphate lyase adding phosphate acetyl phosphate forming (EC 4.1.2.22), encoded by Ligilactobacillus_salivarius_MAG_01__testmultiplegenomes.RAST.CDS.361.

ATP biosynthesis
- ADP [cytosol_0] + Phosphate [cytosol_0] + 4 H+ [extracellular_0] ⇌ H2O [cytosol_0] + ATP [cytosol_0] + 3 H+ [cytosol_0]. F1 ATPase (EC 3.6.3.14, 7.1.2.2), encoded by Ligilactobacillus_salivarius_MAG_01__testmultiplegenomes.RAST.CDS.1463 or Ligilactobacillus_salivarius_MAG_01__testmultiplegenomes.RAST.CDS.1462 or (Ligilactobacillus_salivarius_MAG_01__testmultiplegenomes.RAST.CDS.1466 and Ligilactobacillus_salivarius_MAG_01__testmultiplegenomes.RAST.CDS.1465 and Ligilactobacillus_salivarius_MAG_01__testmultiplegenomes.RAST.CDS.1468 and Ligilactobacillus_salivarius_MAG_01__testmultiplegenomes.RAST.CDS.1464 and Ligilactobacillus_salivarius_MAG_01__testmultiplegenomes.RAST.CDS.1467) or Ligilactobacillus_salivarius_MAG_01__testmultiplegenomes.RAST.CDS.1461.

superpathway of methylglyoxal degradation
- D-Lactate + Ubiquinone-8 → Pyruvate + Ubiquinol-8 in the cytosol_0. D-lactate dehydrogenase (EC 1.1.-.-, 1.1.2.4, 1.1.5.-), encoded by Ligilactobacillus_salivarius_MAG_01__testmultiplegenomes.RAST.CDS.459 or Ligilactobacillus_salivarius_MAG_01__testmultiplegenomes.RAST.CDS.1074.

aerobic respiration I (cytochrome c)
- NADH + H+ + Ubiquinone-8 → NAD + Ubiquinol-8 in the cytosol_0. dihydronicotinamide adenine dinucleotide coenzyme Q reductase (EC 1.6.5.2, 1.6.5.3, 1.6.5.9), encoded by Ligilactobacillus_salivarius_MAG_01__testmultiplegenomes.RAST.CDS.1832.

Fatty acid elongation
- NAD + (S)-Hydroxyhexanoyl-CoA ⇌ NADH + H+ + 3-Oxohexanoyl-CoA in the cytosol_0. (S)-Hydroxyhexanoyl-CoA:NAD+ oxidoreductase (EC 1.1.1.211, 1.1.1.35), encoded by Ligilactobacillus_salivarius_MAG_01__testmultiplegenomes.RAST.CDS.1830.

sedoheptulose bisphosphate bypass
- ATP + Sedoheptulose7-phosphate → ADP + H+ + Sedoheptulose 1,7-bisphosphate in the cytosol_0. ATP:Sedoheptulose 7-phosphate 1-phosphotransferase (EC 2.7.1.11), encoded by Ligilactobacillus_salivarius_MAG_01__testmultiplegenomes.RAST.CDS.1722.

pentose phosphate pathway (oxidative branch) I
- NADP + D-glucose-6-phosphate → NADPH + H+ + 6-phospho-D-glucono-1-5-lactone in the cytosol_0. D glucose 6 phosphate NADP plus 1 oxidoreductase (EC 1.1.1.363, 1.1.1.49), encoded by Ligilactobacillus_salivarius_MAG_01__testmultiplegenomes.RAST.CDS.744.

Butanoate metabolism
- H+ + (2S)-2-hydroxy-2-methyl-3-oxobutanoate → CO2 + (-)-acetoin in the cytosol_0. S 2 Hydroxy 2 methyl 3 oxobutanoate carboxy lyase (EC 4.1.1.5), encoded by Ligilactobacillus_salivarius_MAG_01__testmultiplegenomes.RAST.CDS.1588.

methanogenesis from H2 and CO2
- H2O + Formyl-methanofurans + 2 Oxidizedferredoxin ⇌ CO2 + H+ + Methanofurans + 2 Reducedferredoxin in the cytosol_0. rxn46184_c0 (EC 1.2.7.12), encoded by Ligilactobacillus_salivarius_MAG_01__testmultiplegenomes.RAST.CDS.1200 or Ligilactobacillus_salivarius_MAG_01__testmultiplegenomes.RAST.CDS.1201.

S-adenosyl-L-methionine cycle I
- S-Ribosylhomocysteine → Homocysteine + 4-5-dihydroxy-2-3-pentanedione in the cytosol_0. S ribosylhomocysteine lyase (EC 4.4.1.21), encoded by Ligilactobacillus_salivarius_MAG_01__testmultiplegenomes.RAST.CDS.1167.

Nitrogen metabolism
- 2 H+ + Carbamate → CO2 + NH3 in the cytosol_0. carbamate hydro-lyase (EC 3.5.1.110, 4.2.1.104), encoded by unknown gene.

Inositol phosphate metabolism
- H2O + Inositol 1-phosphate → Phosphate + L-Inositol in the cytosol_0. 1D myo Inositol 1 phosphate phosphohydrolase (EC 3.1.3.25), encoded by Ligilactobacillus_salivarius_MAG_01__testmultiplegenomes.RAST.CDS.285.
- H2O + Inositol 4-phosphate → Phosphate + L-Inositol in the cytosol_0. 1D myo Inositol 4 phosphate phosphohydrolase (EC 3.1.3.25), encoded by Ligilactobacillus_salivarius_MAG_01__testmultiplegenomes.RAST.CDS.285.

Fatty Acid Degradation
- NAD + (S)-3-Hydroxybutyryl-CoA ⇌ NADH + H+ + Acetoacetyl-CoA in the cytosol_0. (S)-3-Hydroxybutanoyl-CoA:NAD+ oxidoreductase (EC 1.1.1.211, 1.1.1.35), encoded by Ligilactobacillus_salivarius_MAG_01__testmultiplegenomes.RAST.CDS.1830.
- 2 Acetyl-CoA → Acetoacetyl-CoA + CoA in the cytosol_0. Acetyl-CoA:acetyl-CoA C-acetyltransferase (EC 2.3.1.9), encoded by unknown gene.

poly(ribitol phosphate) wall teichoic acid biosynthesis I (B. subtilis)
- UDP-N-acetyl-D-mannosamine + Undecaprenyl diphospho N-acetyl-glucosamine ⇌ UDP + N-Acetyl-beta-D-mannosaminyl-1,4-N-acetyl-D- glucosaminyldiphosphoundecaprenol in the cytosol_0. UDP N acetyl D mannosamine N acetyl beta D glucosaminyldiphosphoundecaprenol beta 1 4 N acetylmannosaminyltransferase (EC 2.4.1.187), encoded by Ligilactobacillus_salivarius_MAG_01__testmultiplegenomes.RAST.CDS.1096.

ketogluconate metabolism
- NADP + 2-Dehydro-D-gluconate ⇌ NADPH + H+ + 2,5-diketo-D-gluconate in the cytosol_0. 2-dehydro-D-gluconate:NADP+ 2-oxidoreductase (EC 1.1.1.274), encoded by Ligilactobacillus_salivarius_MAG_01__testmultiplegenomes.RAST.CDS.1242.

L-lysine biosynthesis I
- Pyruvate + L-Aspartate4-semialdehyde → 2 H2O + H+ + Dihydrodipicolinate in the cytosol_0. L Aspartate 4 semialdehyde hydro lyase adding pyruvate and cyclizing (EC 4.2.1.52), encoded by Ligilactobacillus_salivarius_MAG_01__testmultiplegenomes.RAST.CDS.298.

Glyoxylate and dicarboxylate metabolism
- NAD + Glycerate ⇌ NADH + H+ + Tartronate semialdehyde in the cytosol_0. Glycerate NAD plus oxidoreductase (EC 1.1.1.60), encoded by Ligilactobacillus_salivarius_MAG_01__testmultiplegenomes.RAST.CDS.136.
- NADP + Glycerate ⇌ NADPH + H+ + Tartronate semialdehyde in the cytosol_0. Glycerate NADP plus oxidoreductase (EC 1.1.1.60), encoded by Ligilactobacillus_salivarius_MAG_01__testmultiplegenomes.RAST.CDS.136.

Aminobenzoate degradation
- H2O + Benzamide → NH3 + Benzoate in the cytosol_0. Acylamide aminohydrolase (EC 3.5.1.4), encoded by Ligilactobacillus_salivarius_MAG_01__testmultiplegenomes.RAST.CDS.121.
- H2O + 4-Nitrophenyl phosphate → Phosphate + PNP in the cytosol_0. 4-Nitrophenyl phosphate phosphohydrolase (EC 3.1.3.1, 3.1.3.2, 3.1.3.41), encoded by Ligilactobacillus_salivarius_MAG_01__testmultiplegenomes.RAST.CDS.154.

Synthesis and degradation of ketone bodies
- H2O + Acetyl-CoA + Acetoacetyl-CoA → CoA + H+ + HMG-CoA in the cytosol_0. acetyl CoA acetoacetyl CoA C acetyltransferase thioester hydrolysing carboxymethyl forming (EC 2.3.3.10, 4.1.3.5), encoded by Ligilactobacillus_salivarius_MAG_01__testmultiplegenomes.RAST.CDS.805.

Pentose and glucuronate interconversions
- UTP + Glucose-1-phosphate → PPi + UDP-glucose in the cytosol_0. UTP:alpha-D-glucose-1-phosphate uridylyltransferase (EC 2.7.7.9), encoded by Ligilactobacillus_salivarius_MAG_01__testmultiplegenomes.RAST.CDS.368.

Lipoic acid metabolism
- ATP + Lipoate → PPi + Lipoyl-AMP in the cytosol_0. ATP:lipoate adenylyltransferase (EC 2.7.7.63), encoded by Ligilactobacillus_salivarius_MAG_01__testmultiplegenomes.RAST.CDS.1716.
- ATP + (R)-Lipoic acid → PPi + Lipoyl-AMP in the cytosol_0. ATP:lipoate adenylyltransferase (EC 2.7.7.63), encoded by Ligilactobacillus_salivarius_MAG_01__testmultiplegenomes.RAST.CDS.1716.

Biotin metabolism
- ATP + BIOT → PPi + Biotinyl-5-AMP in the cytosol_0. Biotin:CoA ligase (AMP-forming) (EC 6.2.1.11, 6.3.4.10, 6.3.4.11), encoded by Ligilactobacillus_salivarius_MAG_01__testmultiplegenomes.RAST.CDS.1042.
- Biotinyl-5-AMP + Apo-[carboxylase] ⇌ AMP + H+ + Holo-[carboxylase] in the cytosol_0. Biotinyl-5'-AMP:apo-[carboxylase] ligase (AMP-forming) (EC 6.3.4.10, 6.3.4.11, 6.3.4.15), encoded by Ligilactobacillus_salivarius_MAG_01__testmultiplegenomes.RAST.CDS.1042.

Lysine degradation
- 2-Oxo-6-aminocaproate → H2O + H+ + delta1-Piperideine-2-carboxylate in the cytosol_0. 6-Amino-2-oxohexanoate cyclation, encoded by unknown gene.

rubber biosynthesis
- Isopentenyldiphosphate + Farnesyldiphosphate → PPi + H+ + trans,trans,cis-Geranylgeranyl diphosphate in the cytosol_0. Farnesyl diphosphate Isopentenyl diphosphate farnesyl cistransferase (EC 2.5.1.-), encoded by Ligilactobacillus_salivarius_MAG_01__testmultiplegenomes.RAST.CDS.1432.

glycerol degradation V
- Phosphoenolpyruvate + Glycerone ⇌ Pyruvate + Glycerone-phosphate in the cytosol_0. Phosphoenolpyruvate:glycerone phosphotransferase (EC 2.7.1.121), encoded by Ligilactobacillus_salivarius_MAG_01__testmultiplegenomes.RAST.CDS.1272 or Ligilactobacillus_salivarius_MAG_01__testmultiplegenomes.RAST.CDS.1620 or Ligilactobacillus_salivarius_MAG_01__testmultiplegenomes.RAST.CDS.1620 or Ligilactobacillus_salivarius_MAG_01__testmultiplegenomes.RAST.CDS.1619 or Ligilactobacillus_salivarius_MAG_01__testmultiplegenomes.RAST.CDS.1618.

heterolactic fermentation
- NAD + 6-Phospho-D-gluconate → NADH + CO2 + D-Ribulose5-phosphate in the cytosol_0. rxn11040 (EC 1.1.1.343, 1.1.1.44), encoded by Ligilactobacillus_salivarius_MAG_01__testmultiplegenomes.RAST.CDS.292.

Valine, leucine and isoleucine biosynthesis
- H+ + 2-isopropyl-3-oxosuccinate → CO2 + 4MOP in the cytosol_0. 2-Oxo-4-methyl-3-carboxypentanoate decarboxylation, encoded by unknown gene.
- Pyruvate + H+ + 2-Oxobutyrate → CO2 + 2-Aceto-2-hydroxybutanoate in the cytosol_0. pyruvate 2 oxobutanoate acetaldehydetransferase decarboxylating (EC 2.2.1.6), encoded by Ligilactobacillus_salivarius_MAG_01__testmultiplegenomes.RAST.CDS.1589.

Tryptophan metabolism
- 2-Amino-3-carboxymuconate semialdehyde → H2O + Quinolinate in the cytosol_0. rxn02989, encoded by unknown gene.
- H2O + Indole-3-acetamide → NH3 + Indoleacetate in the cytosol_0. Indole-3-acetamide amidohydrolase (EC 3.5.1.4), encoded by Ligilactobacillus_salivarius_MAG_01__testmultiplegenomes.RAST.CDS.121.

Sulfur metabolism
- 3-phosphoadenylylsulfate + trdrd → Adenosine 3-5-bisphosphate + H+ + Sulfite + trdox in the cytosol_0. adenosine 3 5 bisphosphate sulfite oxidized thioredoxin oxidoreductase 3 phosphoadenosine 5 phosphosulfate forming (EC 1.8.4.8), encoded by Ligilactobacillus_salivarius_MAG_01__testmultiplegenomes.RAST.CDS.322.

enterobacterial common antigen biosynthesis
- UDP-N-acetylglucosamine + Undecaprenylphosphate ⇌ UMP + Undecaprenyl diphospho N-acetyl-glucosamine in the cytosol_0. UDP N acetyl D glucosamine undecaprenyl phosphate N acetyl D glucosamine phosphotransferase (EC 2.7.8.33), encoded by Ligilactobacillus_salivarius_MAG_01__testmultiplegenomes.RAST.CDS.1150.

phenylmercury acetate degradation
- NADP + Hg ⇌ NADPH + H+ + Hg2+ in the cytosol_0. Hg:NADP+ oxidoreductase (EC 1.16.1.1), encoded by Ligilactobacillus_salivarius_MAG_01__testmultiplegenomes.RAST.CDS.145.

L-methionine salvage from L-homocysteine
- Homocysteine + S-Methyl-L-methionine ⇌ 2 L-Methionine + H+ in the cytosol_0. S methylmethionine homocysteine transmethylase (EC 2.1.1.10), encoded by Ligilactobacillus_salivarius_MAG_01__testmultiplegenomes.RAST.CDS.1571.

Styrene degradation
- H2O + Acrylamide → NH3 + Acrylate in the cytosol_0. AMID5 (EC 3.5.1.4), encoded by Ligilactobacillus_salivarius_MAG_01__testmultiplegenomes.RAST.CDS.121.

9-decynoate biosynthesis
- ATP + Decanoate + ACP → PPi + AMP + H+ + Decanoyl-ACP in the cytosol_0. acyl-[acyl-carrier-protein] synthetase  (n-C10:0) (EC 6.2.1.20), encoded by Ligilactobacillus_salivarius_MAG_01__testmultiplegenomes.RAST.CDS.1492 or Ligilactobacillus_salivarius_MAG_01__testmultiplegenomes.RAST.CDS.734.

thiamine diphosphate biosynthesis I (E. coli)
- 2 H+ + 4-Amino-2-methyl-5-diphosphomethylpyrimidine + (2R,5Z)-4-methyl-5-[2-(phosphonatooxy)ethylidene]-2,5-dihydro-1,3-thiazole-2-carboxylate → CO2 + PPi + Thiamine phosphate in the cytosol_0. thiamin phosphate synthase (EC 2.5.1.3), encoded by Ligilactobacillus_salivarius_MAG_01__testmultiplegenomes.RAST.CDS.505.

L-lysine degradation VII
- H2O2 + 2-Oxo-6-aminocaproate → H2O + CO2 + 5-Aminopentanoate in the cytosol_0. RXN-8243, encoded by unknown gene.

pyruvate fermentation to acetate and lactate I
- NAD + CoA + Pyruvate → NADH + CO2 + Acetyl-CoA in the cytosol_0. pyruvate:NAD+ 2-oxidoreductase (CoA-acetylating) (EC 1.2.1.-, 1.2.1.M10, 1.2.4.1), encoded by (Ligilactobacillus_salivarius_MAG_01__testmultiplegenomes.RAST.CDS.2 or Ligilactobacillus_salivarius_MAG_01__testmultiplegenomes.RAST.CDS.1720) or Ligilactobacillus_salivarius_MAG_01__testmultiplegenomes.RAST.CDS.1719 or Ligilactobacillus_salivarius_MAG_01__testmultiplegenomes.RAST.CDS.1717 or Ligilactobacillus_salivarius_MAG_01__testmultiplegenomes.RAST.CDS.1718.

glycogen degradation I
- Phosphate + Maltotetraose → Glucose-1-phosphate + Amylotriose in the cytosol_0. maltodextrin phosphorylase (EC 2.4.1.1), encoded by Ligilactobacillus_salivarius_MAG_01__testmultiplegenomes.RAST.CDS.390.

iron reduction and absorption
- 2 Fe2+ + NAD + H+ ⇌ 2 fe3 + NADH in the cytosol_0. Fe2 plus NAD plus oxidoreductase (EC 1.16.1.7), encoded by unknown gene.

superpathway of chorismate metabolism
- 1-4-Dihydroxy-2-naphthoate + Farnesylfarnesylgeraniol → PPi + 2-Demethylmenaquinol 8 + CO2 in the cytosol_0. 1,4-dihydroxy-2-naphthoate octaprenyltransferase (EC 2.5.1.74), encoded by unknown gene.

Lipid A-core biosynthesis (E. coli K-12)
- 3 H+ + kdo2-lipid a + ADP-L-glycero-D-manno-heptose → ADP + heptosyl-kdo2-lipidA in the cytosol_0. heptosyltransferase I (LPS core synthesis) (EC 2.4.-.-), encoded by unknown gene.
- heptosyl-kdo2-lipidA + ADP-L-glycero-D-manno-heptose → heptosyl-heptosyl-kdo2-lipidA + ADP in the cytosol_0. heptosyltransferase II (LPS core synthesis) (EC 2.-.-.-), encoded by unknown gene.